iSR432 (desmondlun/MOST): Valine, Leucine, and Isoleucine Metabolism
Organism: an organism or community that the file does not name
5 reactions.

- ATP C10H12N5O13P3 + ile-L + TRNA(Ile) → AMP C10H12N5O7P + L-Isoleucyl-tRNA(Ile) + Diphosphate in the cytosol. Isoleucyl-tRNAsynthetase (EC 6.1.1.5), no gene assigned.
- ATP C10H12N5O13P3 + leu-L + TRNA(Leu) → AMP C10H12N5O7P + L-Leucyl-tRNA(Leu) + Diphosphate in the cytosol. Leucyl-tRNAsynthetase (EC 6.1.1.4), no gene assigned.
- ATP C10H12N5O13P3 + TRNA(Val) + val-L → AMP C10H12N5O7P + Diphosphate + L-Valyl-tRNA(Val) in the cytosol. Valyl-tRNAsynthetase (EC 6.1.1.9), no gene assigned.
- ATP C10H12N5O13P3 + Bicarbonate + Propanoyl-CoA → ADP C10H12N5O10P2 + H+ + (S)-Methylmalonyl-CoA + Phosphate in the cytosol. Propionyl-CoAcarboxylase,mitochondrial (EC 6.4.1.3), no gene assigned.
- H+ + (S)-Methylmalonyl-CoA → CO2 + Propanoyl-CoA in the cytosol. Methylmalonyl-CoAdecarboxylase (EC 4.1.1.41), no gene assigned.